L-glutamate degradation XI (reductive Stickland reaction) in Streptococcus danieliae
Subsystem of Streptococcus_danieliae_DSM22233.comb (thh32/MiMiC2), a genome-scale metabolic model of Streptococcus danieliae. It holds 3 reactions and 1 gene.
The model file names no subsystems; reactions are grouped by the subsystem or pathway that their identifiers have in BiGG, VMH, KEGG or MetaCyc, so a group may be only a fragment of its pathway.

1. (S)-alpha-hydroxyglutarate dehydrogenase, EC 1.1.1.399
   NAD + (S)-2-Hydroxyglutarate ⇌ H+ + NADH + 2-Oxoglutarate  (cytosol)
   Genes: NODE_148_length_1868_cov_0.776661_1087_1863

2. rxn11732, EC 1.1.1.399
   NAD + 2-Hydroxyglutarate ⇌ H+ + NADH + 2-Oxoglutarate  (cytosol)
   Genes: NODE_148_length_1868_cov_0.776661_1087_1863

3. KETOGLUTREDUCT-RXN, EC 1.1.1.399
   NAD + (R)-2-Hydroxyglutarate ⇌ H+ + NADH + 2-Oxoglutarate  (cytosol)
   Genes: NODE_148_length_1868_cov_0.776661_1087_1863